Tryptophan metabolism in Lactiplantibacillus plantarum
Subsystem of Lactobacillus plantarum strain I61 (Tjmoutinho/Lactobacillus), a genome-scale metabolic model of Lactiplantibacillus plantarum. It holds 4 reactions and 3 genes.
The model file names no subsystems; reactions are grouped by the subsystem or pathway that their identifiers have in BiGG, VMH, KEGG or MetaCyc, so a group may be only a fragment of its pathway.

reaction | equation | compartment | EC | gene rule | PMID
rxn03366_c: rxn03366 | H2O + NADP + 5-(2'-Formylethyl)-4,6-dihydroxypicolinate ⇌ NADPH + 2 H+ + 5-(2'-Carboxyethyl)-4,6-dihydroxypicolinate | cytosol | 1.2.1.- | 1590_._324_._peg_._1607 | -
rxn03365_c: rxn03365 | H2O + NAD + 5-(2'-Formylethyl)-4,6-dihydroxypicolinate ⇌ NADH + 2 H+ + 5-(2'-Carboxyethyl)-4,6-dihydroxypicolinate | cytosol | 1.2.1.- | 1590_._324_._peg_._1607 | -
rxn01418_c: 2-oxoadipate dehydrogenase complex | NAD + CoA + H+ + 2-Oxoadipate ⇌ NADH + CO2 + Glutaryl-CoA | cytosol | 1.2.4.2, 1.8.1.4, 2.3.1.61 | 1590_._324_._peg_._3303 | -
rxn02222_c: Indole-3-acetamide amidohydrolase | H2O + Indole-3-acetamide → NH3 + Indoleacetate | cytosol | 3.5.1.4 | 1590_._324_._peg_._2181 | -